Cardiolipin Biosynthesis CL(10:0/a-17:0/a-17:0/i-22:0) (SMP0179997)

Organism: Homo sapiens
Category: Metabolite Pathway / Metabolic

Summary
Cardiolipin (CL) is an important component of the inner mitochondrial membrane where it constitutes about 20% of the total lipid composition. It is essential for the optimal function of numerous enzymes that are involved in mitochondrial energy metabolism (Wikipedia). Cardiolipin biosynthesis occurs mainly in the mitochondria, but there also exists an alternative synthesis route for CDP-diacylglycerol that takes place in the endoplasmic reticulum. This second route may supplement this pathway. All membrane-localized enzymes are coloured dark green in the image. First, dihydroxyacetone phosphate (or glycerone phosphate) from glycolysis is used by the cytosolic enzyme glycerol-3-phosphate dehydrogenase [NAD(+)] to synthesize sn-glycerol 3-phosphate. Second, the mitochondrial outer membrane enzyme glycerol-3-phosphate acyltransferase esterifies an acyl-group to the sn-1 position of sn-glycerol 3-phosphate to form 1-acyl-sn-glycerol 3-phosphate (lysophosphatidic acid or LPA). Third, the enzyme 1-acyl-sn-glycerol-3-phosphate acyltransferase converts LPA into phosphatidic acid (PA or 1,2-diacyl-sn-glycerol 3-phosphate) by esterifying an acyl-group to the sn-2 position of the glycerol backbone. PA is then transferred to the inner mitochondrial membrane to continue cardiolipin synthesis. Fourth, magnesium-dependent phosphatidate cytidylyltransferase catalyzes the conversion of PA into CDP-diacylglycerol. Fifth, CDP-diacylglycerol--glycerol-3-phosphate 3-phosphatidyltransferase synthesizes phosphatidylglycerophosphate (PGP). Sixth, phosphatidylglycerophosphatase and protein-tyrosine phosphatase dephosphorylates PGP to form phosphatidylglycerol (PG). Last, cardiolipin synthase catalyzes the synthesis of cardiolipin by transferring a phosphatidyl group from a second CDP-diacylglycerol to PG. It requires a divalent metal cation cofactor.

Proteins
Glycerol-3-phosphate dehydrogenase [NAD(+)], cytoplasmic (GPD1, P21695); 1-Acyl-sn-glycerol-3-phosphate acyltransferase epsilon (AGPAT5, Q9NUQ2); Phosphatidate cytidylyltransferase 2 (CDS2, O95674); CDP-diacylglycerol--glycerol-3-phosphate 3-phosphatidyltransferase, mitochondrial (PGS1, Q32NB8); Phosphatidylglycerophosphatase and protein-tyrosine phosphatase 1 (PTPMT1, Q8WUK0); Cardiolipin synthase (CRLS1, Q9UJA2); Glycerol-3-phosphate acyltransferase

Genes in the diagram
GPAM

Metabolites
Anteisoheptadecanoyl-CoA; CDP-DG(a-17:0/i-22:0); Coenzyme A; Cytidine monophosphate; Cytidine triphosphate; Decanoyl-CoA; Dihydroxyacetone phosphate; Glycerol 3-phosphate; Hydrogen Ion; LysoPA(10:0/0:0); NAD; NADH; PA(10:0/a-17:0); PG(16:0/16:0); Phosphate; Pyrophosphate; Water

Reactions among these elements
1. Dihydroxyacetone phosphate + NADH => Glycerol 3-phosphate + NAD; enzyme: Glycerol-3-phosphate dehydrogenase [NAD(+)], cytoplasmic (GPD1)
2. Decanoyl-CoA + Glycerol 3-phosphate => Coenzyme A + LysoPA(10:0/0:0); enzyme: Glycerol-3-phosphate acyltransferase (GPAM), glycerol-3-phosphate acyltransferase
3. LysoPA(10:0/0:0) + Anteisoheptadecanoyl-CoA => Coenzyme A + PA(10:0/a-17:0); enzyme: 1-Acyl-sn-glycerol-3-phosphate acyltransferase epsilon

References
PMID 16678169, PMID 21173190, PMID 22409430, PMID 16460752, PMID 24549054, PMID 7772607, PMID 14702039, PMID 17974005